One subsystem of GCA_030284685.1 (dienerlab/2026_strain_course), a genome-scale metabolic model of an organism or community that the file does not name: 6 reactions and 1 gene.

1. GTP 7,8-8,9-dihydrolase, EC 3.5.4.16
   H2O + GTP => 2 H+ + Formate + 7,8-Dihydroneopterin 3'-triphosphate  (cytosol)
   Genes: JASUZV010000002_1_69

2. formamidopyrimidine nucleoside triphosphate amidohydrolase, EC 3.5.4.16
   H2O + Formamidopyrimidine nucleoside triphosphate <=> H+ + Formate + 2,5-Diaminopyrimidine nucleoside triphosphate  (cytosol)
   Genes: JASUZV010000002_1_69

3. 2,5-Diaminopyrimidine nucleoside triphosphate mutase, EC 3.5.4.16
   2,5-Diaminopyrimidine nucleoside triphosphate <=> 2,5-Diamino-6-(5'-triphosphoryl-3',4'-trihydroxy-2'-oxopentyl)- amino-4-oxopyrimidine  (cytosol)
   Genes: JASUZV010000002_1_69

4. 2-Amino-4-hydroxy-6-(erythro-1,2,3-trihydroxypropyl) dihydropteridine triphosphate hydrolase, EC 3.5.4.16
   2,5-Diamino-6-(5'-triphosphoryl-3',4'-trihydroxy-2'-oxopentyl)- amino-4-oxopyrimidine => H2O + 7,8-Dihydroneopterin 3'-triphosphate  (cytosol)
   Genes: JASUZV010000002_1_69

5. GTP 8,9-hydrolase, EC 3.5.4.16
   H2O + GTP => H+ + Formamidopyrimidine nucleoside triphosphate  (cytosol)
   Genes: JASUZV010000002_1_69

6. 2-amino-4-hydroxy-6-(D-erythro-1,2,3-trihydroxypropyl)-7,8-dihydropteridine glycolaldehyde-lyase, EC 4.1.2.25
   Dihydroneopterin => Glycolaldehyde + 6-hydroxymethyl dihydropterin  (cytosol)

Subsystem: 6-hydroxymethyl-dihydropterin diphosphate biosynthesis I